One subsystem of I48 (AGStecher/OMM12-Resource), a genome-scale metabolic model of Bacteroides caecimuris: 59 reactions and 5 genes.

1. Dodecanoyl-[acyl-carrier protein]:malonyl-CoA C-acyltransferase(decarboxylating, oxoacyl- and enoyl-reducing), EC 2.3.1.86
   H+ + NADH + (2E)-Dodecenoyl-[acp] → NAD + Dodecanoyl-ACP  (cytosol)
   Genes: QQR16101_1

2. dodecanoyl-[acyl-carrier-protein]:malonyl-[acyl-carrier-protein] C-acyltransferase (decarboxylating), EC 2.3.1.179, 2.3.1.41
   H+ + Dodecanoyl-ACP + Malonyl-acyl-carrierprotein- → CO2 + 3-oxotetradecanoyl-acp + ACP  (cytosol)
   Genes: QQR15662_1 or QQR16101_1 or QQR18813_1

3. (3R)-3-Hydroxytetradecanoyl-[acyl-carrier-protein]:NADP+ oxidoreductase, EC 2.3.1.86
   NADP + HMA ⇌ H+ + NADPH + 3-oxotetradecanoyl-acp  (cytosol)
   Genes: QQR16101_1 or QQR18857_1

4. acetyl-CoA:[acyl-carrier-protein] S-acetyltransferase, EC 2.3.1.180
   Acetyl-CoA + ACP ⇌ CoA + Acetyl-ACP  (cytosol)
   Genes: QQR16101_1 or QQR18813_1

5. Acyl-[acyl-carrier-protein]:malonyl-[acyl-carrier-protein] C-acyltransferase (decarboxylating), EC 2.3.1.179, 2.3.1.41
   H+ + Malonyl-acyl-carrierprotein- + Acetyl-ACP → CO2 + Acetoacetyl-ACP + ACP  (cytosol)
   Genes: QQR15662_1 or QQR16101_1 or QQR18813_1

6. (3R)-3-Hydroxybutanoyl-[acyl-carrier protein]:NADP+ oxidoreductase, EC 2.3.1.86
   NADP + (R)-3-Hydroxybutanoyl-[acyl-carrier protein] ⇌ H+ + NADPH + Acetoacetyl-ACP  (cytosol)
   Genes: QQR16101_1 or QQR18857_1

7. (3R)-3-Hydroxybutanoyl-[acyl-carrier-protein] hydro-lyase, EC 4.2.1.59, 4.2.1.58, 4.2.1.60, 4.2.1.61
   (R)-3-Hydroxybutanoyl-[acyl-carrier protein] → H2O + But-2-enoyl-[acyl-carrier protein]  (cytosol)
   Genes: QQR18571_1

8. Butyryl-[acyl-carrier protein]:malonyl-CoA C-acyltransferase(decarboxylating, oxoacyl- and enoyl-reducing), EC 2.3.1.86
   H+ + NADH + But-2-enoyl-[acyl-carrier protein] → NAD + Butyryl-ACP  (cytosol)
   Genes: QQR16101_1

9. butyryl-[acyl-carrier protein]:malonyl-[acyl-carrier-protein] C-acyltransferase (decarboxylating), EC 2.3.1.179, 2.3.1.41
   H+ + Butyryl-ACP + Malonyl-acyl-carrierprotein- → CO2 + 3-Oxohexanoyl-[acp] + ACP  (cytosol)
   Genes: QQR15662_1 or QQR16101_1 or QQR18813_1

10. (3R)-3-Hydroxyhexanoyl-[acyl-carrier-protein]:NADP+ oxidoreductase, EC 2.3.1.86
   NADP + D-3-Hydroxyhexanoyl-[acp] ⇌ H+ + NADPH + 3-Oxohexanoyl-[acp]  (cytosol)
   Genes: QQR16101_1 or QQR18857_1

11. 3-hydroxyacyl-[acyl-carrier-protein] dehydratase (n-C4:0), EC 4.2.1.59, 4.2.1.58, 4.2.1.60, 4.2.1.61
   (R)-3-Hydroxyacyl-[acyl-carrier protein] ⇌ H2O + But-2-enoyl-[acyl-carrier protein]  (cytosol)
   Genes: QQR18571_1

12. (3R)-3-Hydroxybutanoyl-[acyl-carrier-protein] hydro-lyase, EC 4.2.1.59, 4.2.1.58, 4.2.1.60, 4.2.1.61
   D-3-Hydroxyhexanoyl-[acp] ⇌ H2O + (2E)-Hexenoyl-[acp]  (cytosol)
   Genes: QQR16101_1 or QQR18571_1

13. Hexanoyl-[acyl-carrier protein]:malonyl-CoA C-acyltransferase(decarboxylating, oxoacyl- and enoyl-reducing), EC 2.3.1.86
   H+ + NADH + (2E)-Hexenoyl-[acp] → NAD + Hexanoyl-ACP  (cytosol)
   Genes: QQR16101_1

14. hexanoyl-[acyl-carrier protein]:malonyl-[acyl-carrier-protein] C-acyltransferase (decarboxylating), EC 2.3.1.179, 2.3.1.41
   H+ + Hexanoyl-ACP + Malonyl-acyl-carrierprotein- → CO2 + 3-oxooctanoyl-acp + ACP  (cytosol)
   Genes: QQR15662_1 or QQR16101_1 or QQR18813_1

15. (3R)-3-Hydroxyoctanoyl-[acyl-carrier-protein]:NADP+ oxidoreductase, EC 2.3.1.86
   NADP + (R)-3-Hydroxyoctanoyl-[acyl-carrier protein] ⇌ H+ + NADPH + 3-oxooctanoyl-acp  (cytosol)
   Genes: QQR16101_1 or QQR18857_1

16. (3R)-3-Hydroxypalmitoyl-[acyl-carrier-protein] hydro-lyase, EC 4.2.1.59, 4.2.1.58, 4.2.1.60, 4.2.1.61
   R-3-hydroxypalmitoyl-acyl-carrierprotein- ⇌ H2O + (2E)-Hexadecenoyl-[acp]  (cytosol)
   Genes: QQR16101_1 or QQR18571_1

17. Hexadecanoyl-[acyl-carrier protein]:malonyl-CoA C-acyltransferase(decarboxylating, oxoacyl- and enoyl-reducing), EC 2.3.1.86
   H+ + NADH + (2E)-Hexadecenoyl-[acp] → NAD + hexadecanoyl-acp  (cytosol)
   Genes: QQR16101_1

18. trans hexadecenoyl-[acp] reductase, EC 1.3.1.9
   H+ + NADH + (2E)-Hexadecenoyl-[acp] → NAD + Palmitoyl-ACP  (cytosol)

19. 3-oxoacyl-[acyl-carrier-protein] synthase (n-C18:0), EC 2.3.1.179, 2.3.1.41
   H+ + Malonyl-acyl-carrierprotein- + Palmitoyl-ACP → CO2 + ACP + 3-Oxooctadecanoyl-[acyl-carrier protein]  (cytosol)
   Genes: QQR15662_1

20. 3-oxoacyl-[acyl-carrier-protein] reductase (n-C18:0), EC 1.1.1.100
   H+ + NADPH + 3-Oxooctadecanoyl-[acyl-carrier protein] ⇌ NADP + R-3-Hydroxyoctadecanoyl-acyl-carrierprotein-  (cytosol)
   Genes: QQR18857_1

21. 3-hydroxyacyl-[acyl-carrier-protein] dehydratase (n-C18:0), EC 4.2.1.59, 4.2.1.58, 4.2.1.60, 4.2.1.61
   R-3-Hydroxyoctadecanoyl-acyl-carrierprotein- → H2O + trans-octadec-2-enoyl-[acyl-carrier protein]  (cytosol)
   Genes: QQR18571_1

22. (3R)-3-Hydroxybutanoyl-[acyl-carrier-protein] hydro-lyase, EC 4.2.1.59, 4.2.1.58, 4.2.1.60, 4.2.1.61
   (R)-3-Hydroxyoctanoyl-[acyl-carrier protein] → H2O + (2E)-Octenoyl-[acp]  (cytosol)
   Genes: QQR16101_1 or QQR18571_1

23. Octanoyl-[acyl-carrier protein]:malonyl-CoA C-acyltransferase(decarboxylating, oxoacyl- and enoyl-reducing), EC 2.3.1.86
   H+ + NADH + (2E)-Octenoyl-[acp] → NAD + Octanoyl-ACP  (cytosol)
   Genes: QQR16101_1

24. Octanoyl-[acyl-carrier protein]:malonyl-[acyl-carrier-protein] C-acyltransferase (decarboxylating), EC 2.3.1.179, 2.3.1.41
   H+ + Octanoyl-ACP + Malonyl-acyl-carrierprotein- → CO2 + 3-oxodecanoyl-acp + ACP  (cytosol)
   Genes: QQR15662_1 or QQR16101_1 or QQR18813_1

25. (3R)-3-Hydroxydecanoyl-[acyl-carrier-protein]:NADP+ oxidoreductase, EC 2.3.1.86
   H+ + NADPH + 3-oxodecanoyl-acp → NADP + (R)-3-Hydroxydecanoyl-[acyl-carrier protein]  (cytosol)
   Genes: QQR16101_1 or QQR18857_1

26. (3R)-3-Hydroxybutanoyl-[acyl-carrier-protein] hydro-lyase, EC 4.2.1.59, 4.2.1.58, 4.2.1.60, 4.2.1.61
   (R)-3-Hydroxydecanoyl-[acyl-carrier protein] ⇌ H2O + (2E)-Decenoyl-[acp]  (cytosol)
   Genes: QQR16101_1 or QQR18571_1

27. Decanoyl-[acyl-carrier protein]:malonyl-CoA C-acyltransferase(decarboxylating, oxoacyl- and enoyl-reducing), EC 2.3.1.86
   H+ + NADH + (2E)-Decenoyl-[acp] → NAD + Decanoyl-ACP  (cytosol)
   Genes: QQR16101_1

28. Decanoyl-[acyl-carrier protein]:malonyl-[acyl-carrier-protein] C-acyltransferase (decarboxylating), EC 2.3.1.179, 2.3.1.41
   H+ + Decanoyl-ACP + Malonyl-acyl-carrierprotein- → CO2 + 3-oxododecanoyl-acp + ACP  (cytosol)
   Genes: QQR15662_1 or QQR16101_1 or QQR18813_1

29. (3R)-3-Hydroxydodecanoyl-[acyl-carrier-protein]:NADP+ oxidoreductase, EC 2.3.1.86
   NADP + D-3-Hydroxydodecanoyl-[acp] ⇌ H+ + NADPH + 3-oxododecanoyl-acp  (cytosol)
   Genes: QQR16101_1 or QQR18857_1

30. (3R)-3-Hydroxypalmitoyl-[acyl-carrier-protein] hydro-lyase, EC 4.2.1.59, 4.2.1.58, 4.2.1.60, 4.2.1.61
   HMA ⇌ H2O + (2E)-Tetradecenoyl-[acp]  (cytosol)
   Genes: QQR16101_1 or QQR18571_1

31. Tetradecanoyl-[acyl-carrier protein]:malonyl-CoA C-acyltransferase(decarboxylating, oxoacyl- and enoyl-reducing), EC 2.3.1.86
   H+ + NADH + (2E)-Tetradecenoyl-[acp] → NAD + Myristoyl-ACP  (cytosol)
   Genes: QQR16101_1

32. Tetradecanoyl-[acyl-carrier protein]:malonyl-[acyl-carrier-protein] C-acyltransferase (decarboxylating), EC 2.3.1.179, 2.3.1.41
   H+ + Myristoyl-ACP + Malonyl-acyl-carrierprotein- → CO2 + 3-oxohexadecanoyl-acp + ACP  (cytosol)
   Genes: QQR15662_1 or QQR16101_1 or QQR18813_1

33. (3R)-3-Hydroxypalmitoyl-[acyl-carrier-protein]:NADP+ oxidoreductase, EC 2.3.1.86
   NADP + R-3-hydroxypalmitoyl-acyl-carrierprotein- ⇌ H+ + NADPH + 3-oxohexadecanoyl-acp  (cytosol)
   Genes: QQR16101_1 or QQR18857_1

34. acyl-[acyl-carrier-protein]:NAD+ oxidoreductase, EC 1.3.1.9
   H+ + NADH + trans-2,3-Dehydroacyl-[acyl-carrier protein] → NAD + Acyl-[acyl-carrier protein]  (cytosol)

35. (3R)-3-Hydroxypalmitoyl-[acyl-carrier protein] hydro-lyase, EC 4.2.1.59, 4.2.1.58, 4.2.1.60, 4.2.1.61
   R-3-hydroxypalmitoyl-acyl-carrierprotein- ⇌ H2O + 2-Hexadecenoyl-[acyl-carrier protein]  (cytosol)
   Genes: QQR18571_1

36. rxn07579, EC 1.3.1.9
   H+ + NADH + (2E)-Octadecenoyl-[acp] → NAD + Stearoyl-[acyl-carrier protein]  (cytosol)

37. 3-oxoacyl-[acyl-carrier-protein] synthase (n-C12:1), EC 2.3.1.179, 2.3.1.41
   H+ + Malonyl-acyl-carrierprotein- + cis-dec-3-enoyl-[acyl-carrier protein] → CO2 + ACP + 3-oxo-cis-dodec-5-enoyl-[acyl-carrier protein]  (cytosol)
   Genes: QQR15662_1

38. 3-oxoacyl-[acyl-carrier-protein] reductase (n-C12:1), EC 1.1.1.100
   H+ + NADPH + 3-oxo-cis-dodec-5-enoyl-[acyl-carrier protein] ⇌ NADP + (R)-3-hydroxy-cis-dodec-5-enoyl-[acyl-carrier protein]  (cytosol)
   Genes: QQR18857_1

39. 3-hydroxyacyl-[acyl-carrier-protein] dehydratase (n-C12:1), EC 4.2.1.59, 4.2.1.58, 4.2.1.60, 4.2.1.61
   (R)-3-hydroxy-cis-dodec-5-enoyl-[acyl-carrier protein] → H2O + trans-3-cis-5-dodecenoyl-[acyl-carrier protein]  (cytosol)
   Genes: QQR18571_1

40. enoyl-[acyl-carrier-protein] reductase (NADH) (n-C12:1), EC 1.3.1.9
   H+ + NADH + trans-3-cis-5-dodecenoyl-[acyl-carrier protein] ⇌ NAD + cis-dodec-5-enoyl-[acyl-carrier protein]  (cytosol)

41. 3-oxoacyl-[acyl-carrier-protein] synthase (n-C14:1), EC 2.3.1.179, 2.3.1.41
   H+ + Malonyl-acyl-carrierprotein- + cis-dodec-5-enoyl-[acyl-carrier protein] → CO2 + ACP + 3-oxo-cis-myristol-7-eoyl-[acyl-carrier protein]  (cytosol)
   Genes: QQR15662_1

42. 3-oxoacyl-[acyl-carrier-protein] reductase (n-C14:1), EC 1.1.1.100
   H+ + NADPH + 3-oxo-cis-myristol-7-eoyl-[acyl-carrier protein] ⇌ NADP + (R)-3-hydroxy-cis-myristol-7-eoyl-[acyl-carrier protein]  (cytosol)
   Genes: QQR18857_1

43. 3-hydroxyacyl-[acyl-carrier-protein] dehydratase (n-C14:1), EC 4.2.1.59, 4.2.1.58, 4.2.1.60, 4.2.1.61
   (R)-3-hydroxy-cis-myristol-7-eoyl-[acyl-carrier protein] → H2O + trans-3-cis-7-myristoleoyl-[acyl-carrier protein]  (cytosol)
   Genes: QQR18571_1

44. enoyl-[acyl-carrier-protein] reductase (NADH) (n-C14:1), EC 1.3.1.9
   H+ + NADH + trans-3-cis-7-myristoleoyl-[acyl-carrier protein] ⇌ NAD + Tetradecenoyl-ACP  (cytosol)

45. 3-oxoacyl-[acyl-carrier-protein] synthase (n-C16:1), EC 2.3.1.179, 2.3.1.41
   H+ + Malonyl-acyl-carrierprotein- + Tetradecenoyl-ACP → CO2 + ACP + 3-oxo-cis-palm-9-eoyl-[acyl-carrier protein]  (cytosol)
   Genes: QQR15662_1

46. 3-oxoacyl-[acyl-carrier-protein] reductase (n-C16:1), EC 1.1.1.100
   H+ + NADPH + 3-oxo-cis-palm-9-eoyl-[acyl-carrier protein] ⇌ NADP + (R)-3-hydroxy-cis-palm-9-eoyl-[acyl-carrier protein]  (cytosol)
   Genes: QQR18857_1

47. 3-hydroxyacyl-[acyl-carrier-protein] dehydratase (n-C16:1), EC 4.2.1.59, 4.2.1.58, 4.2.1.60, 4.2.1.61
   (R)-3-hydroxy-cis-palm-9-eoyl-[acyl-carrier protein] → H2O + trans-3-cis-9-palmitoleoyl-[acyl-carrier protein]  (cytosol)
   Genes: QQR18571_1

48. enoyl-[acyl-carrier-protein] reductase (NADH) (n-C16:1), EC 1.3.1.9
   H+ + NADH + trans-3-cis-9-palmitoleoyl-[acyl-carrier protein] ⇌ NAD + Hexadecenoyl-ACP  (cytosol)

49. 3-oxoacyl-[acyl-carrier-protein] synthase (n-C18:1), EC 2.3.1.179, 2.3.1.41
   H+ + Malonyl-acyl-carrierprotein- + Hexadecenoyl-ACP → CO2 + ACP + 3-oxo-cis-vacc-11-enoyl-[acyl-carrier protein]  (cytosol)
   Genes: QQR15662_1

50. 3-oxoacyl-[acyl-carrier-protein] reductase (n-C18:1), EC 1.1.1.100
   H+ + NADPH + 3-oxo-cis-vacc-11-enoyl-[acyl-carrier protein] ⇌ NADP + (R)-3-hydroxy-cis-vacc-11-enoyl-[acyl-carrier protein]  (cytosol)
   Genes: QQR18857_1

51. 3-hydroxyacyl-[acyl-carrier-protein] dehydratase (n-C18:1), EC 4.2.1.59, 4.2.1.58, 4.2.1.60, 4.2.1.61
   (R)-3-hydroxy-cis-vacc-11-enoyl-[acyl-carrier protein] → H2O + trans-3-cis-11-vacceoyl-[acyl-carrier protein]  (cytosol)
   Genes: QQR18571_1

52. enoyl-[acyl-carrier-protein] reductase (NADH) (n-C18:1), EC 1.3.1.9
   H+ + NADH + trans-3-cis-11-vacceoyl-[acyl-carrier protein] ⇌ NAD + Octadecenoyl-ACP  (cytosol)

53. beta-ketoacyl-ACP synthase (2), EC 2.3.1.180
   H+ + Acetyl-CoA + Malonyl-acyl-carrierprotein- → CO2 + CoA + Acetoacetyl-ACP  (cytosol)
   Genes: QQR18813_1

54. b-ketoacyl synthetase (Iso-C14:0), EC 2.3.1.179, 2.3.1.41
   12 H+ + 8 NADPH + 4 Malonyl-acyl-carrierprotein- + Iso-C6:0 ACP → 4 CO2 + 4 H2O + 8 NADP + 4 ACP + Iso-C14:0 ACP  (cytosol)
   Genes: QQR15662_1

55. b-ketoacyl synthetase (Iso-C15:0), EC 2.3.1.179, 2.3.1.41
   12 H+ + 8 NADPH + 4 Malonyl-acyl-carrierprotein- + Iso-C7:0 ACP → 4 CO2 + 4 H2O + 8 NADP + 4 ACP + iso-C15:0 ACP  (cytosol)
   Genes: QQR15662_1

56. b-ketoacyl synthetase (C15:0), EC 2.3.1.179, 2.3.1.41
   15 H+ + 10 NADPH + 5 Malonyl-acyl-carrierprotein- + Fatty Acid (n-C5:0 ACP) → 5 CO2 + 5 H2O + 10 NADP + 5 ACP + pentadecanoyl-ACP (n-C15:0ACP)  (cytosol)
   Genes: QQR15662_1

57. b-ketoacyl synthetase (Iso-C16:0), EC 2.3.1.179, 2.3.1.41
   15 H+ + 10 NADPH + 5 Malonyl-acyl-carrierprotein- + Iso-C6:0 ACP → 5 CO2 + 5 H2O + 10 NADP + 5 ACP + Iso-C16:0 ACP  (cytosol)
   Genes: QQR15662_1

58. b-ketoacyl synthetase (C17:0), EC 2.3.1.179, 2.3.1.41
   18 H+ + 12 NADPH + 6 Malonyl-acyl-carrierprotein- + Fatty Acid (n-C5:0 ACP) → 6 CO2 + 6 H2O + 12 NADP + 6 ACP + heptadecanoyl-ACP (n-C17:0ACP)  (cytosol)
   Genes: QQR15662_1

59. MALONYL-ACPDECARBOX-RXN, EC 2.3.1.179, 2.3.1.41
   H+ + Malonyl-acyl-carrierprotein- → CO2 + Acetyl-ACP  (cytosol)
   Genes: QQR15662_1

Subsystem: streptorubin B biosynthesis